# De Novo Triacylglycerol Biosynthesis TG(8:0/22:0/i-14:0) (SMP0037345, PW038248)

Organism: Homo sapiens
Category: Metabolite Pathway / Metabolic

## Summary
A triglyceride (TG, triacylglycerol, TAG, or triacylglyceride) is an ester derived from glycerol and three fatty acids. Triglycerides are the main constituents of body fat in humans and other animals, as well as vegetable fat. They are also present in the blood to enable the bidirectional transference of adipose fat and blood glucose from the liver, and are a major component of human skin oils. (Wikipedia) De novo biosynthesis of triglycerides is also known as the phosphatidic acid pathway, and it is mainly associated with the liver and adipose tissue. All membrane-localized enzymes are coloured dark green in the image. First, dihydroxyacetone phosphate (or glycerone phosphate) from glycolysis is used by the cytosolic enzyme glycerol-3-phosphate dehydrogenase [NAD(+)] to synthesize sn-glycerol 3-phosphate. Second, the mitochondrial outer membrane enzyme glycerol-3-phosphate acyltransferase esterifies an acyl-group to the sn-1 position of sn-glycerol 3-phosphate to form 1-acyl-sn-glycerol 3-phosphate (lysophosphatidic acid or LPA). The next three steps are localized to the endoplasmic reticulum membrane. The enzyme 1-acyl-sn-glycerol-3-phosphate acyltransferase converts LPA into phosphatidic acid (1,2-diacyl-sn-glycerol 3-phosphate) by esterifying an acyl-group to the sn-2 position of the glycerol backbone. Next, magnesium-dependent phosphatidate phosphatase catalyzes the conversion of phosphatidic acid into diacylglycerol. Last, the enzyme diacylglycerol O-acyltransferase synthesizes triacylglycerol from diacylglycerol and a fatty acyl-CoA.

## Reactions
1. NADH + Dihydroxyacetone phosphate + Hydrogen Ion => NAD + Glycerol 3-phosphate; catalysed by Glycerol-3-phosphate dehydrogenase [NAD(+)], cytoplasmic (GPD1)
2. Octanoyl-CoA + Glycerol 3-phosphate => Coenzyme A + LPA(8:0/0:0); catalysed by Glycerol-3-phosphate acyltransferase 1, mitochondrial (GPAM)
3. LPA(8:0/0:0) + Docosanoyl-CoA => Coenzyme A + PA(8:0/22:0); catalysed by 1-acyl-sn-glycerol-3-phosphate acyltransferase alpha (AGPAT1)
4. PA(8:0/22:0) + Water => DG(8:0/22:0/0:0) + Phosphate; catalysed by Phosphatidate phosphatase LPIN1 (LPIN1)
5. Isotetradecanoyl-CoA + DG(8:0/22:0/0:0) => Coenzyme A + TG(8:0/22:0/i-14:0); catalysed by Diacylglycerol O-acyltransferase 1 (DGAT1)

## Linked pathways
Glycolysis via Dihydroxyacetone phosphate

## Proteins
Glycerol-3-phosphate acyltransferase 1, mitochondrial (GPAM, Q9HCL2); Glycerol-3-phosphate dehydrogenase [NAD(+)], cytoplasmic (GPD1, P21695); 1-acyl-sn-glycerol-3-phosphate acyltransferase alpha (AGPAT1, Q99943); Diacylglycerol O-acyltransferase 1 (DGAT1, O75907); Phosphatidate phosphatase LPIN1 (LPIN1, Q14693)

## Metabolites
Coenzyme A; DG(8:0/22:0/0:0); Dihydroxyacetone phosphate; Docosanoyl-CoA; Glycerol 3-phosphate; Hydrogen Ion; Isotetradecanoyl-CoA; LPA(8:0/0:0); NAD; NADH; Octanoyl-CoA; PA(8:0/22:0); Phosphate; TG(8:0/22:0/i-14:0); Water

## References
PMID 18238778, PMID 21873652, PMID 16214399, PMID 8944226, PMID 24549054, PMID 7772607, PMID 14702039, PMID 17974005